One subsystem of Roseburia_intestinalis_L1_82_kbase_refined (hzauzqy/Exogenous-Nutrients), a genome-scale metabolic model of Roseburia intestinalis: 14 reactions and 14 genes.

reaction | equation | compartment | EC | gene rule | PMID
L-arabinitol:NADP oxidoreductase | L-arabinitol + NADP+ ⇌ L-arabinose + H+ + NADPH | cytosol | - | Roseburia_intestinalis_L1-82.fna_assembly.RAST.CDS.1595 | -
L-arabinose isomerase | L-arabinose ⇌ L-Ribulose | cytosol | 5.3.1.4, 5.3.1.5 | Roseburia_intestinalis_L1-82.fna_assembly.RAST.CDS.1370 | -
altronate hydrolase | D-Altronate → 2-Dehydro-3-deoxy-D-gluconate + H2O | cytosol | 4.2.1.7 | Roseburia_intestinalis_L1-82.fna_assembly.RAST.CDS.1947 | -
2-dehydro-3-deoxygluconokinase | 2-Dehydro-3-deoxy-D-gluconate + ATP → 2-Dehydro-3-deoxy-D-gluconate 6-phosphate + ADP + H+ | cytosol | 2.7.1.178, 2.7.1.45 | Roseburia_intestinalis_L1-82.fna_assembly.RAST.CDS.3329 or Roseburia_intestinalis_L1-82.fna_assembly.RAST.CDS.3330 | -
2-deoxy-D-gluconate 3-dehydrogenase | 2-Dehydro-3-deoxy-D-gluconate + NAD+ ⇌ 2,5-Diketo-3-deoxy-D-gluconate + H+ + NADH | cytosol | - | Roseburia_intestinalis_L1-82.fna_assembly.RAST.CDS.1949 | -
2-deoxy-D-gluconate 3-dehydrogenase | 2-Deoxy-D-gluconate + NAD+ ⇌ 3-Dehydro-2-deoxy-D-gluconate + H+ + NADH | cytosol | - | Roseburia_intestinalis_L1-82.fna_assembly.RAST.CDS.1949 | -
glucuronate isomerase (D-glucuronate) | D-glucuronate ⇌ D-Fructuronate | cytosol | 5.3.1.12 | Roseburia_intestinalis_L1-82.fna_assembly.RAST.CDS.1944 | -
Mannonate oxidoreductase | D-Mannonate + NAD+ ⇌ D-Fructuronate + H+ + NADH | cytosol | 1.1.1.57 | Roseburia_intestinalis_L1-82.fna_assembly.RAST.CDS.747 or Roseburia_intestinalis_L1-82.fna_assembly.RAST.CDS.4162 | -
glucuronate isomerase (D-galacturonate) | D-Galacturonate ⇌ D-Tagaturonate | cytosol | 5.3.1.12 | Roseburia_intestinalis_L1-82.fna_assembly.RAST.CDS.1944 | -
tagaturonate reductase | D-Altronate + NAD+ ⇌ H+ + NADH + D-Tagaturonate | cytosol | 1.1.1.58 | Roseburia_intestinalis_L1-82.fna_assembly.RAST.CDS.1946 or Roseburia_intestinalis_L1-82.fna_assembly.RAST.CDS.1946 | -
D-mannonate hydrolyase | D-Mannonate → 2-Dehydro-3-deoxy-D-gluconate + H2O | cytosol | 4.2.1.8 | Roseburia_intestinalis_L1-82.fna_assembly.RAST.CDS.740 or Roseburia_intestinalis_L1-82.fna_assembly.RAST.CDS.4161 | -
L-ribulose-phosphate 4-epimerase | L-Ribulose 5-phosphate ⇌ D-xylulose 5-phosphate(2-) | cytosol | 5.1.3.4 | Roseburia_intestinalis_L1-82.fna_assembly.RAST.CDS.1374 | -
UDPglucoseNAD+ oxidoreductase | H2O + 2 NAD+ + UDPglucose ⇌ 3 H+ + 2 NADH + UDP-D-glucuronate | cytosol | - | Roseburia_intestinalis_L1-82.fna_assembly.RAST.CDS.3385 | -
xylose isomerase | aldehydo-D-xylose ⇌ D-xylulose | cytosol | 5.3.1.5 | - | -

Genes: Roseburia_intestinalis_L1-82.fna_assembly.RAST.CDS.1595, Roseburia_intestinalis_L1-82.fna_assembly.RAST.CDS.1947, Roseburia_intestinalis_L1-82.fna_assembly.RAST.CDS.1370, Roseburia_intestinalis_L1-82.fna_assembly.RAST.CDS.3329, Roseburia_intestinalis_L1-82.fna_assembly.RAST.CDS.3330, Roseburia_intestinalis_L1-82.fna_assembly.RAST.CDS.1949, Roseburia_intestinalis_L1-82.fna_assembly.RAST.CDS.1944, Roseburia_intestinalis_L1-82.fna_assembly.RAST.CDS.747, Roseburia_intestinalis_L1-82.fna_assembly.RAST.CDS.4162, Roseburia_intestinalis_L1-82.fna_assembly.RAST.CDS.740, Roseburia_intestinalis_L1-82.fna_assembly.RAST.CDS.4161, Roseburia_intestinalis_L1-82.fna_assembly.RAST.CDS.1374, Roseburia_intestinalis_L1-82.fna_assembly.RAST.CDS.1946, Roseburia_intestinalis_L1-82.fna_assembly.RAST.CDS.3385

Subsystem: Pentose and glucuronate interconversions